iCHO_K1_used (KontoravdiLab/Bilevel-strain-design), a genome-scale metabolic model of an organism or community that the file does not name: subsystems with one or two reactions

1. acetyl-CoA carboxylase, EC 6.4.1.2
   Acetyl-CoA + ATP(4-) + Bicarbonate → H+ + Malonyl-CoA + ADP(3-) + phosphate  (cytosol)
   Genes: (100762904) or (100753124) or (100689225) or (100762904 and 100753124) or (100753124 and 100689225)
Subsystem: FATTY ACID METABOLISM

1. Phenylacetaldehyde:NAD+ oxidoreductase Phenylalanine metabolism / Styrene degradation EC:1.2.1.5 EC:1.2.1.39
   NAD(1-) + H2O + phenylacetaldehyde ⇌ 2 H+ + NADH(2-) + phenylacetate  (cytosol)
   Genes: (100768227) or (100755596) or (100761706) or (100768654) or (100757658) or (100757371) or (100768367) or (100756509) or (100758951) or (100763332) or (100772304) or (100756470) or (100751303)
2. aldehyde dehydrogenase (phenylacetaldehyde, NADP)
   NADP(-3) + H2O + phenylacetaldehyde → 2 H+ + NADPH(-4) + phenylacetate  (cytosol)
   Genes: (100768227) or (100755596) or (100757658) or (100757371) or (100763332) or (100756470)
Subsystem: PHENYLALANINE METABOLISM

1. glycerol reductase
   NADP(-3) + Glycerol ⇌ H+ + NADPH(-4) + D-Glyceraldehyde  (cytosol)
   Genes: (100757262) or (100689318)
Subsystem: GLYCEROLIPID METABOLISM

1. uracil phosphoribosyltransferase
   Uracil + 5-Phospho-alpha-D-ribose 1-diphosphate → Diphosphate(3-) + UMP(2-)  (cytosol)
   Genes: 100764380
Subsystem: SALVAGE PATHWAY

1. L-2-Aminoadipate-6-semialdehyde:NAD+ 6-oxidoreductase Lysine degradation EC:1.2.1.31
   NAD(1-) + H2O + L-allysine ⇌ 2 H+ + NADH(2-) + L-2-aminoadipate(1-)  (cytosol)
   Genes: 100756509
2. L-aminoadipate-semialdehyde dehydrogenase (NADH), mitochondrial, EC 1.2.1.31
   H2O + NAD(1-) + L-allysine → 2 H+ + NADH(2-) + L-2-aminoadipate(1-)  (mitochondrion)
   Genes: 100756509
Subsystem: LYSINE METABOLISM

1. Spermine oxidase
   O2 + H2O + spermine(4+) → Hydrogen peroxide + Spermidine + beta-Aminopropion aldehyde  (cytosol)
   Genes: 100763379
Subsystem: SPERMINE DEGRADATION

1. acyl-CoA dehydrogenase (butanoyl-CoA), mitochondrial, EC 1.3.3.6, 1.3.8.1, 1.3.8.7
   FAD + Butanoyl-CoA → FADH2 + Crotonoyl-CoA(4-); (E)-but-2-enoyl-CoA  (mitochondrion)
   Genes: (100774097) or (100763159) or (100766828)
2. (R)-3-Hydroxybutanoate:NAD+ oxidoreductase, EC 1.1.1.30
   NAD(1-) + (R)-3-hydroxybutyrate ⇌ H+ + NADH(2-) + acetoacetate  (mitochondrion)
   Genes: (100774340) or (100766065)
Subsystem: BUTANOATE METABOLISM

1. uridine kinase (GTP:Uridine), EC 2.7.1.48
   Uridine + GTP → H+ + GDP + UMP(2-)  (cytosol)
   Genes: (100754740) or (100760992)
Subsystem: PYRIMIDINE BIOSYNTHESIS

1. pyruvate peroxisomal transport via proton symport
   H+ [cytosol] + pyruvate [cytosol] ⇌ H+ [peroxisome] + pyruvate [peroxisome]
   Genes: (100775004) or (100768407)
Subsystem: D-ALANINE METABOLISM

1. RE3520
   12-Hydroperoxyeicosa-5,8,10,14-tetraenoate, 12(S)-HPETE ⇌ (5Z,9E,14Z)-(8xi,11R,12S)-11,12-epoxy-8-hydroxyicosa-5,9,14-trienoate  (extracellular space)
Subsystem: ARACHIDONIC ACID METABOLISM

1. RE1632
   O2 + H+ + NADPH(-4) + Estradiol c → NADP(-3) + H2O + 4,17 dihydroxy estradiol  (cytosol)
Subsystem: ANDROGEN AND ESTROGEN SYNTHESIS AND METABOLISM

1. biomass function
   0.22206 L-proline + 24.7485 H2O + 29.9348 ATP(4-) + 0.105583 L-methionine + 0.47669 Glycine + 0.186721 L-phenylalanine + 0.303246 L-glutamate(1-) + 0.449091 L-alanine + 0.208892 L-asparagine + 0.0830836 L-cysteine + 0.353207 L-glutamine + 0.323 L-serine + 0.255371 L-threonine + 0.246927 L-argininium(1+) + 0.257573 L-aspartate(1-) + 0.0962165 L-histidine + 0.427292 L-leucine + 0.220172 L-isoleucine + 0.387642 L-lysinium(1+) + 0.0498637 phosphatidylethanolamine + 0.0164575 phosphatidylserine + 0.322626 L-valine + 0.025173 L-tryptophan + 0.131253 L-tyrosine + 0.0869709 cholesterol + 0.0559823 cholesterol ester + 0.102935 GTP + 0.085376 UTP + 0.0973551 CTP + 0.0181769 1-phosphatidyl-1D-myo-inositol(1-) + 0.00171944 phosphatidate(2-) + 0.0357782 dTTP + 0.0213701 sphingomyelin betaine + 0.130186 Phosphatidylcholine + 0.0108368 triglyceride + 0.0357782 dATP + 0.0251727 dGTP + 0.0251727 dCTP + 0.0256859 glycogen, structure 2 (glycogenin-1,6-{7[1,4-Glc], 4[1,4-Glc]}) + 0.0014738 phosphatidylglycerol(1-) + 0.00663211 cardiolipin → 29.8303 H+ + 29.8303 ADP(3-) + 29.8303 phosphate + 0.512103 Diphosphate(3-)  (cytosol)
2. biomass for a producing cell line
   0.280725 L-proline + 23.406 H2O + 29.872 ATP(4-) + 0.133476 L-methionine + 0.602624 Glycine + 0.236049 L-phenylalanine + 0.383359 L-glutamate(1-) + 0.567734 L-alanine + 0.264078 L-asparagine + 0.105033 L-cysteine + 0.446519 L-glutamine + 0.408331 L-serine + 0.322836 L-threonine + 0.312162 L-argininium(1+) + 0.32562 L-aspartate(1-) + 0.121635 L-histidine + 0.540177 L-leucine + 0.278338 L-isoleucine + 0.490052 L-lysinium(1+) + 0.0199347 phosphatidylethanolamine + 0.00657945 phosphatidylserine + 0.407859 L-valine + 0.0318233 L-tryptophan + 0.165929 L-tyrosine + 0.0347696 cholesterol + 0.0223809 cholesterol ester + 0.0410411 GTP + 0.0340401 UTP + 0.0388163 CTP + 0.00726685 1-phosphatidyl-1D-myo-inositol(1-) + 0.000687405 phosphatidate(2-) + 0.0133634 dTTP + 0.00854346 sphingomyelin betaine + 0.0520464 Phosphatidylcholine + 0.00433238 triglyceride + 0.0133634 dATP + 0.00940217 dGTP + 0.00940217 dCTP + 0.0256859 glycogen, structure 2 (glycogenin-1,6-{7[1,4-Glc], 4[1,4-Glc]}) + 0.000589204 phosphatidylglycerol(1-) + 0.00265142 cardiolipin → 29.8303 H+ + 29.8303 ADP(3-) + 29.8303 phosphate + 0.201108 Diphosphate(3-)  (cytosol)
Subsystem: BIOMASS